Pathway: Metabolic pathways - Pseudomonas putida ND6 (part 9 of 9)
KEGG pathway ppi01100
Organism: Pseudomonas putida ND6 (Prokaryotes > Bacteria > other Gammaproteobacteria > Pseudomonas)
Genes are placed on KEGG's reference pathway by orthology. The organism may not use every step.

Further reactions:
* Cob(I)alamin <=> Cobamide coenzyme. ATP + Cob(I)alamin <=> Triphosphate + Cobamide coenzyme (R01492, EC 2.5.1.17). Catalysed by cob(I)alamin adenosyltransferase: YSA_02964; cob(I)alamin adenosyltransferase: YSA_02434.
* 2-Amino-2-deoxy-D-gluconate <=> 2-Dehydro-3-deoxy-D-gluconate. 2-Amino-2-deoxy-D-gluconate <=> 2-Dehydro-3-deoxy-D-gluconate + Ammonia (R01544, EC 4.3.1.9). Catalysed by glucosaminate ammonia-lyase: YSA_06637.
* Deoxycytidine <=> dCMP. dCMP + H2O <=> Deoxycytidine + Orthophosphate (R01664, EC 3.1.3.5). Catalysed by 5'-nucleotidase: YSA_00512, YSA_02819; 5'/3'-nucleotidase: YSA_02531.
* Pyridoxal <=> Pyridoxamine. Pyridoxamine + H2O + Oxygen <=> Pyridoxal + Ammonia + Hydrogen peroxide (R01710, EC 1.4.3.5). Catalysed by pyridoxamine 5'-phosphate oxidase: YSA_07320.
* Pyridoxal <=> Pyridoxine. Pyridoxine + Oxygen <=> Pyridoxal + Hydrogen peroxide (R01711, EC 1.4.3.5). Catalysed by pyridoxamine 5'-phosphate oxidase: YSA_07320.
* (R)-S-Lactoylglutathione <=> (R)-Lactate. (R)-S-Lactoylglutathione + H2O <=> Glutathione + (R)-Lactate (R01736, EC 3.1.2.6). Catalysed by hydroxyacylglutathione hydrolase: YSA_06606, YSA_08562.
* 2-Keto-D-gluconic acid <=> D-Gluconic acid. D-Gluconic acid + NADP+ <=> 2-Keto-D-gluconic acid + NADPH + H+ (R01739, EC 1.1.1.215). Catalysed by glyoxylate/hydroxypyruvate/2-ketogluconate reductase: YSA_03145.
* 2-Keto-D-gluconic acid <=> D-Gluconic acid. D-Gluconic acid + FAD <=> 2-Keto-D-gluconic acid + FADH2 (R01741, EC 1.1.99.3). Catalysed by gluconate 2-dehydrogenase alpha chain: YSA_11149; gluconate 2-dehydrogenase gamma chain: YSA_11151; gluconate 2-dehydrogenase (acceptor) , cytochrome c subunit: YSA_09567, YSA_11148.
* O-Acetyl-L-homoserine <=> L-Homoserine. Acetyl-CoA + L-Homoserine <=> CoA + O-Acetyl-L-homoserine (R01776, EC 2.3.1.31). Catalysed by homoserine O-acetyltransferase/O-succinyltransferase: YSA_04329.
* Quinate <=> 3-Dehydroquinate. Quinate + NAD+ <=> 3-Dehydroquinate + NADH + H+ (R01872, EC 1.1.1.24). Catalysed by quinate/shikimate dehydrogenase (NAD+): YSA_01027.
* Quinate <=> 3-Dehydroquinate. Quinate + PQQ <=> PQQH2 + 3-Dehydroquinate (R01873, EC 1.1.5.8). Catalysed by quinate dehydrogenase (quinone): YSA_00152.
* O-Acetyl-L-homoserine <=> L-Homocysteine. O-Acetyl-L-homoserine + Thiosulfate + Thioredoxin + H+ <=> L-Homocysteine + Sulfite + Thioredoxin disulfide + Acetate (R02026). Catalysed by cystathionine gamma-synthase: YSA_06392; O-acetylhomoserine (thiol)-lyase: YSA_00517.
* Imidazole-4-acetaldehyde <=> Imidazole-4-acetate. Imidazole-4-acetaldehyde + NAD+ + H2O <=> Imidazole-4-acetate + NADH + H+ (R04065, EC 1.2.1.3). Catalysed by aldehyde dehydrogenase (NAD+): YSA_09439.
* N-Methylhistamine <=> Methylimidazole acetaldehyde. N-Methylhistamine + H2O + Oxygen <=> Methylimidazole acetaldehyde + Ammonia + Hydrogen peroxide (R04674, EC 1.4.3.4). Catalysed by monoamine oxidase: YSA_04067.
* Nicotinamide-beta-riboside <=> Nicotinamide D-ribonucleotide. Nicotinamide D-ribonucleotide + H2O <=> Nicotinamide-beta-riboside + Orthophosphate (R02323, EC 3.1.3.5). Catalysed by 5'-nucleotidase: YSA_00512, YSA_02819; 5'/3'-nucleotidase: YSA_02531.
* Nicotinamide D-ribonucleotide <=> NAD+. NAD+ + H2O <=> AMP + Nicotinamide D-ribonucleotide (R00103, EC 3.6.1.22, 3.6.1.9). Catalysed by NAD+ diphosphatase: YSA_08723; nucleoside triphosphate diphosphatase: YSA_02466.
* Nicotinamide D-ribonucleotide <=> NAD+. ATP + Nicotinamide D-ribonucleotide <=> Diphosphate + NAD+ (R00137, EC 2.7.7.18). Catalysed by nicotinate-nucleotide adenylyltransferase: YSA_03728.
* Nicotinamide D-ribonucleotide <=> Nicotinate D-ribonucleotide. Nicotinamide D-ribonucleotide + H2O <=> Nicotinate D-ribonucleotide + Ammonia (R02322, EC 3.5.1.42). Catalysed by nicotinamide-nucleotide amidase: YSA_02514, YSA_11057.
* 2-Dehydro-3-deoxy-L-rhamnonate <=> 2,4-Diketo-3-deoxy-L-fuconate. 2-Dehydro-3-deoxy-L-rhamnonate + NAD+ <=> 2,4-Diketo-3-deoxy-L-fuconate + NADH + H+ (R11339, EC 1.1.1.401). Catalysed by 2-dehydro-3-deoxy-L-rhamnonate dehydrogenase (NAD+): YSA_00165.
* Deoxyuridine <=> dUMP. dUMP + H2O <=> Deoxyuridine + Orthophosphate (R02102, EC 3.1.3.5). Catalysed by 5'-nucleotidase: YSA_00512, YSA_02819; 5'/3'-nucleotidase: YSA_02531.
* (R)-S-Lactoylglutathione <=> Methylglyoxal. (R)-S-Lactoylglutathione <=> Glutathione + Methylglyoxal (R02530, EC 4.4.1.5). Catalysed by lactoylglutathione lyase: YSA_09351.
* 2-Keto-D-gluconic acid <=> 6-Phospho-2-dehydro-D-gluconate. ATP + 2-Keto-D-gluconic acid <=> ADP + 6-Phospho-2-dehydro-D-gluconate (R02658, EC 2.7.1.13). Catalysed by dehydrogluconokinase: YSA_11142.
* 6-Phospho-2-dehydro-D-gluconate <=> 6-Phospho-D-gluconate. 6-Phospho-D-gluconate + NAD+ <=> 6-Phospho-2-dehydro-D-gluconate + NADH + H+ (R02032, EC 1.1.1.43). Catalysed by phosphogluconate 2-dehydrogenase: YSA_11138.
* 6-Phospho-2-dehydro-D-gluconate <=> 6-Phospho-D-gluconate. 6-Phospho-D-gluconate + NADP+ <=> 6-Phospho-2-dehydro-D-gluconate + NADPH + H+ (R02034, EC 1.1.1.43). Catalysed by phosphogluconate 2-dehydrogenase: YSA_11138.
* beta-D-Fructose 6-phosphate <=> alpha-D-Glucose 6-phosphate. alpha-D-Glucose 6-phosphate <=> beta-D-Fructose 6-phosphate (R02740, EC 5.3.1.9). Catalysed by glucose-6-phosphate isomerase: YSA_02143, YSA_03363.
* 2-Deoxy-D-ribose 5-phosphate <=> Deoxyribose. 2-Deoxy-D-ribose 5-phosphate + ADP <=> Deoxyribose + ATP (R02750, EC 2.7.1.15). Catalysed by ribokinase: YSA_00922.
* 3-Oxoacyl-[acyl-carrier protein] <=> (3R)-3-Hydroxyacyl-[acyl-carrier protein]. (3R)-3-Hydroxyacyl-[acyl-carrier protein] + NADP+ <=> 3-Oxoacyl-[acyl-carrier protein] + NADPH + H+ (R02767, EC 1.1.1.100). Catalysed by 3-oxoacyl-[acyl-carrier protein] reductase: YSA_00492, YSA_01907, YSA_02046, YSA_06185, YSA_09856.
* (3R)-3-Hydroxyacyl-[acyl-carrier protein] <=> trans-2,3-Dehydroacyl-[acyl-carrier protein]. (3R)-3-Hydroxyacyl-[acyl-carrier protein] <=> trans-2,3-Dehydroacyl-[acyl-carrier protein] + H2O (R10208, EC 4.2.1.59). Catalysed by 3-hydroxyacyl-[acyl-carrier protein] dehydratase / trans-2-decenoyl-[acyl-carrier protein] isomerase: YSA_08507; 3-hydroxyacyl-[acyl-carrier-protein] dehydratase: YSA_02562.
* UDP-N-acetylmuramoyl-L-alanine <=> UDP-N-acetylmuramoyl-L-alanyl-D-glutamate. ATP + UDP-N-acetylmuramoyl-L-alanine + D-Glutamate <=> ADP + Orthophosphate + UDP-N-acetylmuramoyl-L-alanyl-D-glutamate (R02783, EC 6.3.2.9). Catalysed by UDP-N-acetylmuramoylalanine--D-glutamate ligase: YSA_02993.
* UDP-N-acetylmuramoyl-L-alanyl-gamma-D-glutamyl-L-lysine <=> UDPMurNAc(oyl-L-Ala-D-gamma-Glu-L-Lys-D-Ala-D-Ala). ATP + UDP-N-acetylmuramoyl-L-alanyl-gamma-D-glutamyl-L-lysine + D-Alanyl-D-alanine <=> ADP + Orthophosphate + UDPMurNAc(oyl-L-Ala-D-gamma-Glu-L-Lys-D-Ala-D-Ala) (R04573, EC 6.3.2.10). Catalysed by UDP-N-acetylmuramoyl-tripeptide--D-alanyl-D-alanine ligase: YSA_02996.
* UDPMurNAc(oyl-L-Ala-D-gamma-Glu-L-Lys-D-Ala-D-Ala) <=> MurAc(oyl-L-Ala-D-gamma-Glu-L-Lys-D-Ala-D-Ala)-diphospho-undecaprenol. UDPMurNAc(oyl-L-Ala-D-gamma-Glu-L-Lys-D-Ala-D-Ala) + di-trans,poly-cis-Undecaprenyl phosphate <=> UMP + MurAc(oyl-L-Ala-D-gamma-Glu-L-Lys-D-Ala-D-Ala)-diphospho-undecaprenol (R05629, EC 2.7.8.13). Catalysed by phospho-N-acetylmuramoyl-pentapeptide-transferase: YSA_02995.
* MurAc(oyl-L-Ala-D-gamma-Glu-L-Lys-D-Ala-D-Ala)-diphospho-undecaprenol <=> Undecaprenyl-diphospho-N-acetylmuramoyl-(N-acetylglucosamine)-L-alanyl-gamma-D-glutamyl-L-lysyl-D-alanyl-D-alanine. MurAc(oyl-L-Ala-D-gamma-Glu-L-Lys-D-Ala-D-Ala)-diphospho-undecaprenol + UDP-N-acetyl-alpha-D-glucosamine <=> Undecaprenyl-diphospho-N-acetylmuramoyl-(N-acetylglucosamine)-L-alanyl-gamma-D-glutamyl-L-lysyl-D-alanyl-D-alanine + UDP (R05662, EC 2.4.1.227). Catalysed by UDP-N-acetylglucosamine--N-acetylmuramyl-(pentapeptide) pyrophosphoryl-undecaprenol N-acetylglucosamine transferase: YSA_02990.
* XTP <=> Xanthosine 5'-phosphate. XTP + H2O <=> Xanthosine 5'-phosphate + Diphosphate (R02720, EC 3.6.1.66). Catalysed by XTP/dITP diphosphohydrolase: YSA_04335.
* 5-Hydroxyindoleacetaldehyde <=> Serotonin. Serotonin + H2O + Oxygen <=> 5-Hydroxyindoleacetaldehyde + Ammonia + Hydrogen peroxide (R02908, EC 1.4.3.4). Catalysed by monoamine oxidase: YSA_04067.
* Pantetheine <=> Pantetheine 4'-phosphate. ATP + Pantetheine <=> ADP + Pantetheine 4'-phosphate (R02971, EC 2.7.1.33). Catalysed by type III pantothenate kinase: YSA_05900.
* UDP-N-acetylmuramoyl-L-alanine <=> UDP-N-acetylmuramate. ATP + UDP-N-acetylmuramate + L-Alanine <=> ADP + Orthophosphate + UDP-N-acetylmuramoyl-L-alanine (R03193, EC 6.3.2.8). Catalysed by UDP-N-acetylmuramate--alanine ligase: YSA_02988.
* O-Acetyl-L-homoserine <=> L-Cystathionine. O-Acetyl-L-homoserine + L-Cysteine <=> L-Cystathionine + Acetate (R03217, EC 2.5.1.48). Catalysed by cystathionine gamma-synthase: YSA_06392.
* 4-Trimethylammoniobutanal <=> 4-Trimethylammoniobutanoate. 4-Trimethylammoniobutanal + NAD+ + H2O <=> 4-Trimethylammoniobutanoate + NADH + H+ (R03283, EC 1.2.1.3). Catalysed by aldehyde dehydrogenase (NAD+): YSA_09439.
* 2-Carboxy-2,5-dihydro-5-oxofuran-2-acetate <=> 3-Carboxy-cis,cis-muconate (R03307, EC 5.5.1.2). Catalysed by 3-carboxy-cis,cis-muconate cycloisomerase: YSA_02900.
* 3-Carboxy-cis,cis-muconate <=> 3,4-Dihydroxybenzoate. 3,4-Dihydroxybenzoate + Oxygen <=> 3-Carboxy-cis,cis-muconate (R01631, EC 1.13.11.3). Catalysed by protocatechuate 3,4-dioxygenase, alpha subunit: YSA_03245; protocatechuate 3,4-dioxygenase, beta subunit: YSA_03247.
* 2-Carboxy-2,5-dihydro-5-oxofuran-2-acetate <=> 2-Oxo-2,3-dihydrofuran-5-acetate. 2-Carboxy-2,5-dihydro-5-oxofuran-2-acetate <=> 2-Oxo-2,3-dihydrofuran-5-acetate + CO2 (R03470, EC 4.1.1.44). Catalysed by 4-carboxymuconolactone decarboxylase: YSA_02898, YSA_09520.
* 3'-AMP <=> Adenosine. 3'-AMP + H2O <=> Adenosine + Orthophosphate (R01562, EC 3.1.3.6). Catalysed by 5'/3'-nucleotidase: YSA_02531.
* 3'-UMP <=> Uridine. 3'-UMP + H2O <=> Uridine + Orthophosphate (R01877, EC 3.1.3.6). Catalysed by 5'/3'-nucleotidase: YSA_02531.
* Cyanate <=> Carbamate. Cyanate + H+ + HCO3- <=> CO2 + Carbamate (R03546, EC 4.2.1.104). Catalysed by cyanate lyase: YSA_00935.
* Carbamate <=> Carbamoyl phosphate. ATP + Carbamate <=> ADP + Carbamoyl phosphate (R01395, EC 2.7.2.2, 6.3.5.5). Catalysed by carbamate kinase: YSA_07079; carbamoyl-phosphate synthase large subunit: YSA_03410; carbamoyl-phosphate synthase small subunit: YSA_03414.
* Hydrogen selenide <=> Selenophosphoric acid. ATP + Hydrogen selenide + H2O <=> AMP + Selenophosphoric acid + Orthophosphate (R03595, EC 2.7.9.3). Catalysed by selenide, water dikinase: YSA_06725.
* Selenophosphoric acid <=> L-Selenocysteinyl-tRNA(Sec). L-Seryl-tRNA(Sec) + Selenophosphoric acid <=> L-Selenocysteinyl-tRNA(Sec) + Orthophosphate (R08219, EC 2.9.1.1). Catalysed by L-seryl-tRNA(Ser) seleniumtransferase: YSA_06005.
* Glutaminyl-tRNA <=> L-Glutamine. ATP + L-Glutamine + tRNA(Gln) <=> AMP + Diphosphate + Glutaminyl-tRNA (R03652, EC 6.1.1.18). Catalysed by glutaminyl-tRNA synthetase: YSA_10029.
* 2-Dehydro-3-deoxy-L-fuconate <=> L-Fuconate. L-Fuconate <=> 2-Dehydro-3-deoxy-L-fuconate + H2O (R03688, EC 4.2.1.68). Catalysed by L-fuconate dehydratase: YSA_09882.
* Aminoacetone <=> Methylglyoxal. Aminoacetone + H2O + Oxygen <=> Methylglyoxal + Ammonia + Hydrogen peroxide (R02529, EC 1.4.3.21, 1.4.3.4). Catalysed by monoamine oxidase: YSA_04067; primary-amine oxidase: YSA_08839.
* Phylloquinone <=> Phylloquinol. Phylloquinone + NADH + H+ <=> Phylloquinol + NAD+ (R03816, EC 1.6.5.2). Catalysed by NAD(P)H dehydrogenase (quinone): YSA_09441, YSA_09867; NAD(P)H dehydrogenase (quinone): YSA_02487.
* Glutaminyl-tRNA <=> L-Glutamyl-tRNA(Gln). Glutaminyl-tRNA + L-Glutamate + Orthophosphate + ADP <=> L-Glutamyl-tRNA(Gln) + L-Glutamine + ATP + H2O (R03905, EC 6.3.5.7). Catalysed by aspartyl-tRNA(Asn)/glutamyl-tRNA(Gln) amidotransferase subunit A: YSA_06277, YSA_06957; aspartyl-tRNA(Asn)/glutamyl-tRNA(Gln) amidotransferase subunit B: YSA_06956; aspartyl-tRNA(Asn)/glutamyl-tRNA(Gln) amidotransferase subunit C: YSA_06958.
* 3'-CMP <=> Cytidine. 3'-CMP + H2O <=> Cytidine + Orthophosphate (R02370, EC 3.1.3.6). Catalysed by 5'/3'-nucleotidase: YSA_02531.
* 3-Hydroxyisovaleryl-CoA <=> 3-Methylcrotonyl-CoA. 3-Hydroxyisovaleryl-CoA <=> 3-Methylcrotonyl-CoA + H2O (R04137, EC 4.2.1.17). Catalysed by enoyl-CoA hydratase: YSA_01349, YSA_10797; 3-hydroxyacyl-CoA dehydrogenase / enoyl-CoA hydratase / 3-hydroxybutyryl-CoA epimerase / enoyl-CoA isomerase: YSA_01503.
* 2-Aminoethylphosphonate <=> Phosphonoacetaldehyde. 2-Aminoethylphosphonate + Pyruvate <=> Phosphonoacetaldehyde + L-Alanine (R04152, EC 2.6.1.37). Catalysed by 2-aminoethylphosphonate-pyruvate transaminase: YSA_01367.
* (2S,3S)-3-Hydroxy-2-methylbutanoyl-CoA <=> 2-Methylacetoacetyl-CoA. (2S,3S)-3-Hydroxy-2-methylbutanoyl-CoA + NAD+ <=> 2-Methylacetoacetyl-CoA + NADH + H+ (R04203, EC 1.1.1.35). Catalysed by 3-hydroxyacyl-CoA dehydrogenase / enoyl-CoA hydratase / 3-hydroxybutyryl-CoA epimerase / enoyl-CoA isomerase: YSA_01503.
* (2S,3S)-3-Hydroxy-2-methylbutanoyl-CoA <=> 2-Methylbut-2-enoyl-CoA. (2S,3S)-3-Hydroxy-2-methylbutanoyl-CoA <=> 2-Methylbut-2-enoyl-CoA + H2O (R04204, EC 4.2.1.17). Catalysed by enoyl-CoA hydratase: YSA_01349, YSA_10797; 3-hydroxyacyl-CoA dehydrogenase / enoyl-CoA hydratase / 3-hydroxybutyryl-CoA epimerase / enoyl-CoA isomerase: YSA_01503.
* 2-Methylbut-2-enoyl-CoA <=> (S)-2-Methylbutanoyl-CoA. (S)-2-Methylbutanoyl-CoA + Acceptor <=> 2-Methylbut-2-enoyl-CoA + Reduced acceptor (R03172, EC 1.3.8.1, 1.3.8.7). Catalysed by butyryl-CoA dehydrogenase: YSA_01351; acyl-CoA dehydrogenase: YSA_00972, YSA_09429, YSA_10991.
* (1E)-4-Oxobut-1-ene-1,2,4-tricarboxylate <=> (1E,3E)-4-Hydroxybuta-1,3-diene-1,2,4-tricarboxylate (R07839, EC 5.3.2.8). Catalysed by 4-oxalomesaconate tautomerase: YSA_00540.
* 4-Hydroxyphenylethanol <=> 4-Hydroxyphenylacetaldehyde. 4-Hydroxyphenylethanol + NAD+ <=> 4-Hydroxyphenylacetaldehyde + NADH + H+ (R04304, EC 1.1.1.90). Catalysed by aryl-alcohol dehydrogenase: areB.
* 4-Carboxy-4-hydroxy-2-oxoadipate <=> (1E)-4-Oxobut-1-ene-1,2,4-tricarboxylate. 4-Carboxy-4-hydroxy-2-oxoadipate <=> (1E)-4-Oxobut-1-ene-1,2,4-tricarboxylate + H2O (R04478, EC 4.2.1.83). Catalysed by 4-oxalomesaconate hydratase: YSA_00538.
* 5-Hydroxyindoleacetaldehyde <=> 5-Hydroxyindoleacetate. 5-Hydroxyindoleacetaldehyde + NAD+ + H2O <=> 5-Hydroxyindoleacetate + H+ + NADH (R04903, EC 1.2.1.3). Catalysed by aldehyde dehydrogenase (NAD+): YSA_09439.
* 5-Hydroxykynurenamine <=> 4,6-Dihydroxyquinoline. 5-Hydroxykynurenamine + H2O + Oxygen <=> 4,6-Dihydroxyquinoline + Ammonia + Hydrogen peroxide + H2O (R04908, EC 1.4.3.4). Catalysed by monoamine oxidase: YSA_04067.
* 5-Hydroxykynurenamine <=> 5-Hydroxykynurenine. 5-Hydroxykynurenamine + CO2 <=> 5-Hydroxykynurenine (R04909, EC 4.1.1.28). Catalysed by aromatic-L-amino-acid/L-tryptophan decarboxylase: YSA_00462.
* Se-Methyl-L-selenocysteine <=> Methaneselenol. Se-Methyl-L-selenocysteine + H2O <=> Pyruvate + Ammonia + Methaneselenol (R09366, EC 4.4.1.1). Catalysed by cystathionine gamma-lyase: YSA_07716.
* L-Selenocysteine <=> L-Selenocystathionine. O-Phosphorylhomoserine + L-Selenocysteine <=> L-Selenocystathionine + Orthophosphate (R04944, EC 2.5.1.48). Catalysed by cystathionine gamma-synthase: YSA_06392.
* L-Selenocystathionine <=> Selenohomocysteine. L-Selenocystathionine + H2O <=> Selenohomocysteine + Ammonia + Pyruvate (R04941, EC 4.4.1.13). Catalysed by cysteine-S-conjugate beta-lyase: YSA_08126.
* Selenohomocysteine <=> L-Selenomethionine. Selenohomocysteine + 5-Methyltetrahydropteroyltri-L-glutamate <=> L-Selenomethionine + Tetrahydropteroyltri-L-glutamate (R09365, EC 2.1.1.13, 2.1.1.14). Catalysed by 5-methyltetrahydrofolate--homocysteine methyltransferase: YSA_01079; 5-methyltetrahydropteroyltriglutamate--homocysteine methyltransferase: YSA_03213, YSA_09702.
* L-Selenomethionine <=> Methaneselenol. L-Selenomethionine + H2O <=> Methaneselenol + Ammonia + 2-Oxobutanoate (R04770, EC 4.4.1.1, 4.4.1.11). Catalysed by cystathionine gamma-lyase: YSA_07716; methionine-gamma-lyase: YSA_03044.
* L-Selenomethionine <=> Selenomethionyl-tRNA(Met). ATP + L-Selenomethionine + tRNA(Met) <=> AMP + Diphosphate + Selenomethionyl-tRNA(Met) (R04773, EC 6.1.1.10). Catalysed by methionyl-tRNA synthetase: YSA_07273.
* L-Selenocysteine <=> L-Selenocystathionine. O-Succinyl-L-homoserine + L-Selenocysteine <=> L-Selenocystathionine + Succinate (R04946, EC 2.5.1.48). Catalysed by cystathionine gamma-synthase: YSA_06392.
* Guanosine 3'-phosphate <=> Guanosine. Guanosine 3'-phosphate + H2O <=> Guanosine + Orthophosphate (R02148, EC 3.1.3.6). Catalysed by 5'/3'-nucleotidase: YSA_02531.
* Ethanol <=> Acetaldehyde. Ethanol + 2 Ferricytochrome c <=> 2 Ferrocytochrome c + Acetaldehyde + 2 H+ (R05198, EC 1.1.2.8). Catalysed by alcohol dehydrogenase (cytochrome c): YSA_09633, YSA_09642.
* trans-3-Chloroacrylic acid <=> trans-3-Chloroallyl aldehyde. trans-3-Chloroallyl aldehyde + H2O <=> trans-3-Chloroacrylic acid + 2 H+ (R05237, EC 1.2.1.3). Catalysed by aldehyde dehydrogenase (NAD+): YSA_09439.
* trans-3-Chloroallyl aldehyde <=> trans-3-Chloro-2-propene-1-ol. trans-3-Chloro-2-propene-1-ol + NAD+ <=> trans-3-Chloroallyl aldehyde + NADH + H+ (R05233, EC 1.1.1.1). Catalysed by S-(hydroxymethyl)glutathione dehydrogenase / alcohol dehydrogenase: YSA_02538; alcohol dehydrogenase, propanol-preferring: YSA_09230.
* cis-3-Chloroacrylic acid <=> cis-3-Chloroallyl aldehyde. cis-3-Chloroallyl aldehyde + H2O <=> cis-3-Chloroacrylic acid + 2 H+ (R05238, EC 1.2.1.3). Catalysed by aldehyde dehydrogenase (NAD+): YSA_09439.
* cis-3-Chloroallyl aldehyde <=> cis-3-Chloro-2-propene-1-ol. cis-3-Chloro-2-propene-1-ol + NAD+ <=> cis-3-Chloroallyl aldehyde + NADH + H+ (R05234, EC 1.1.1.1). Catalysed by S-(hydroxymethyl)glutathione dehydrogenase / alcohol dehydrogenase: YSA_02538; alcohol dehydrogenase, propanol-preferring: YSA_09230.
* Chloroacetic acid <=> Chloroacetaldehyde. Chloroacetaldehyde + NAD+ + H2O <=> Chloroacetic acid + NADH + H+ (R05286, EC 1.2.1.3). Catalysed by aldehyde dehydrogenase (NAD+): YSA_09439.
* Chloroacetaldehyde <=> 2-Chloroethanol. 2-Chloroethanol + 2 Ferricytochrome c <=> Chloroacetaldehyde + 2 Ferrocytochrome c + 2 H+ (R05285, EC 1.1.2.8). Catalysed by alcohol dehydrogenase (cytochrome c): YSA_09633, YSA_09642.
* Fluorene <=> Fluoren-9-ol. Fluorene + Oxygen + NADH + H+ <=> Fluoren-9-ol + NAD+ + H2O (R05422, EC 1.14.12.12). Catalysed by naphthalene 1,2-dioxygenase ferredoxin component: nahAb; naphthalene 1,2-dioxygenase subunit alpha: nahAc; naphthalene 1,2-dioxygenase subunit beta: nahAd; naphthalene 1,2-dioxygenase ferredoxin reductase component: nahAa.
* 4-Chlorocatechol <=> 5-Chloro-2-hydroxymuconic semialdehyde. 4-Chlorocatechol + Oxygen <=> 5-Chloro-2-hydroxymuconic semialdehyde (R05406, EC 1.13.11.2). Catalysed by catechol 2,3-dioxygenase: nahH.
* D-Galactarate <=> 5-Dehydro-4-deoxy-D-glucarate. D-Galactarate <=> 5-Dehydro-4-deoxy-D-glucarate + H2O (R05608, EC 4.2.1.42). Catalysed by galactarate dehydratase: YSA_09612.
* Cobalt-precorrin 3 <=> Cobalt-precorrin 4. Cobalt-precorrin 3 + S-Adenosyl-L-methionine <=> Cobalt-precorrin 4 + S-Adenosyl-L-homocysteine (R05809, EC 2.1.1.131). Catalysed by cobalt-precorrin 5A hydrolase / cobalt-factor III methyltransferase / precorrin-3B C17-methyltransferase: YSA_03767.
* L-Allothreonine <=> Glycine. L-Allothreonine <=> Glycine + Acetaldehyde (R06171, EC 4.1.2.48). Catalysed by threonine aldolase: YSA_05656.
* Anthracene <=> Anthracene-cis-1,2-dihydrodiol. Anthracene + Oxygen + NADH + H+ <=> Anthracene-cis-1,2-dihydrodiol + NAD+ (R07704, EC 1.14.12.12). Catalysed by naphthalene 1,2-dioxygenase ferredoxin component: nahAb; naphthalene 1,2-dioxygenase subunit alpha: nahAc; naphthalene 1,2-dioxygenase subunit beta: nahAd; naphthalene 1,2-dioxygenase ferredoxin reductase component: nahAa.
* Anthracene-cis-1,2-dihydrodiol <=> 1,2-Anthracenediol. Anthracene-cis-1,2-dihydrodiol + NAD+ <=> 1,2-Anthracenediol + NADH + H+ (R07705, EC 1.3.1.29). Catalysed by cis-1,2-dihydro-1,2-dihydroxynaphthalene/dibenzothiophene dihydrodiol dehydrogenase: nahB.
* 2-Fluorobenzoate <=> 2-Fluorocyclohexadiene-cis,cis-1,2-diol-1-carboxylate. 2-Fluorobenzoate + NADH + H+ + Oxygen <=> 2-Fluorocyclohexadiene-cis,cis-1,2-diol-1-carboxylate + NAD+ (R08100, EC 1.14.12.10). Catalysed by benzoate/toluate 1,2-dioxygenase subunit alpha: YSA_10646; benzoate/toluate 1,2-dioxygenase subunit beta: YSA_10647; benzoate/toluate 1,2-dioxygenase reductase component: YSA_10649.
* 3-Fluorobenzoate <=> 5-Fluorocyclohexadiene-cis,cis-1,2-diol-1-carboxylate. 3-Fluorobenzoate + NADH + H+ + Oxygen <=> 5-Fluorocyclohexadiene-cis,cis-1,2-diol-1-carboxylate + NAD+ (R08109, EC 1.14.12.10). Catalysed by benzoate/toluate 1,2-dioxygenase subunit alpha: YSA_10646; benzoate/toluate 1,2-dioxygenase subunit beta: YSA_10647; benzoate/toluate 1,2-dioxygenase reductase component: YSA_10649.
* 5-Fluorocyclohexadiene-cis,cis-1,2-diol-1-carboxylate <=> 4-Fluorocatechol. 5-Fluorocyclohexadiene-cis,cis-1,2-diol-1-carboxylate + NAD+ <=> 4-Fluorocatechol + NADH + CO2 + H+ (R08112, EC 1.3.1.25). Catalysed by dihydroxycyclohexadiene carboxylate dehydrogenase: YSA_10652.
* 4-Fluorocatechol <=> 3-Fluoro-cis,cis-muconate. 4-Fluorocatechol + Oxygen <=> 3-Fluoro-cis,cis-muconate (R08115, EC 1.13.11.1). Catalysed by catechol 1,2-dioxygenase: catA, YSA_09465, YSA_10654, YSA_10930.
* 3-Fluoro-cis,cis-muconate <=> 4-Fluoromuconolactone (R08116, EC 5.5.1.1). Catalysed by muconate cycloisomerase: YSA_09461, YSA_10925.
* 4-Fluorobenzoate <=> 4-Fluorocyclohexadiene-cis,cis-1,2-diol-1-carboxylate. 4-Fluorobenzoate + NADH + H+ + Oxygen <=> 4-Fluorocyclohexadiene-cis,cis-1,2-diol-1-carboxylate + NAD+ (R08110, EC 1.14.12.10). Catalysed by benzoate/toluate 1,2-dioxygenase subunit alpha: YSA_10646; benzoate/toluate 1,2-dioxygenase subunit beta: YSA_10647; benzoate/toluate 1,2-dioxygenase reductase component: YSA_10649.
* 4-Fluorocyclohexadiene-cis,cis-1,2-diol-1-carboxylate <=> 4-Fluorocatechol. 4-Fluorocyclohexadiene-cis,cis-1,2-diol-1-carboxylate + NAD+ <=> 4-Fluorocatechol + NADH + CO2 + H+ (R08113, EC 1.3.1.25). Catalysed by dihydroxycyclohexadiene carboxylate dehydrogenase: YSA_10652.
* Linamarin <=> Acetone cyanohydrin. Linamarin + H2O <=> Acetone cyanohydrin + beta-D-Glucose (R10040, EC 3.2.1.21). Catalysed by beta-glucosidase: YSA_02842.
* L-Allothreonine <=> L-2-Amino-3-oxobutanoic acid. L-Allothreonine + NADP+ <=> L-2-Amino-3-oxobutanoic acid + NADPH + H+ (R10851, EC 1.1.1.381). Catalysed by 3-hydroxy acid dehydrogenase / malonic semialdehyde reductase: YSA_03837, YSA_05994.
* (S)-2-Aminobutanoate <=> 2-Oxobutanoate. (S)-2-Aminobutanoate + 2-Oxoglutarate <=> 2-Oxobutanoate + L-Glutamate (R10991, EC 2.6.1.42). Catalysed by branched-chain amino acid aminotransferase: YSA_00014.
* (S)-2-Aminobutanoate <=> gamma-L-Glutamyl-L-2-aminobutyrate. ATP + L-Glutamate + (S)-2-Aminobutanoate <=> ADP + Orthophosphate + gamma-L-Glutamyl-L-2-aminobutyrate (R10993, EC 6.3.2.2). Catalysed by glutamate---cysteine ligase: YSA_05470.
* gamma-L-Glutamyl-L-2-aminobutyrate <=> Ophthalmate. ATP + gamma-L-Glutamyl-L-2-aminobutyrate + Glycine <=> ADP + Orthophosphate + Ophthalmate (R10994, EC 6.3.2.3). Catalysed by glutathione synthase: YSA_04088.
* H. pylori KDO2-lipid IVA <=> Stearoyl-KDO2-lipid IVA. Octadecanoyl-[acyl-carrier protein] + H. pylori KDO2-lipid IVA <=> Stearoyl-KDO2-lipid IVA + Acyl-carrier protein (R12193, EC 2.3.1.-). Catalysed by Kdo2-lipid IVA lauroyltransferase/acyltransferase: YSA_02313, YSA_05092.
* Acyl-[acyl-carrier protein] <=> Acyl phosphate. Acyl-[acyl-carrier protein] + Orthophosphate <=> Acyl phosphate + Acyl-carrier protein (R12240, EC 2.3.1.274). Catalysed by phosphate acyltransferase: YSA_01911.
* Daidzin <=> Daidzein. Daidzin + H2O <=> Daidzein + beta-D-Glucose (R13051, EC 3.2.1.21). Catalysed by beta-glucosidase: YSA_02842.
* Acyl-[acyl-carrier protein] + Malonyl-[acyl-carrier protein] <=> 3-Oxoacyl-[acyl-carrier protein] + CO2 + Acyl-carrier protein (R02768, EC 2.3.1.179, 2.3.1.41). Catalysed by 3-oxoacyl-[acyl-carrier-protein] synthase I: YSA_08506; 3-oxoacyl-[acyl-carrier-protein] synthase II: YSA_01903, YSA_09851, YSA_09852, YSA_11075.

Other genes on the map:
* YSA_08329: cbb3-type cytochrome c oxidase subunit I [K00404; EC 7.1.1.9]
* YSA_08338: cbb3-type cytochrome c oxidase subunit I [K00404; EC 7.1.1.9]
* YSA_08327: cbb3-type cytochrome c oxidase subunit II [K00405]
* YSA_08335: cbb3-type cytochrome c oxidase subunit II [K00405]
* YSA_08324: cytochrome c oxidase, cbb3-type subunit III [K00406]
* YSA_08333: cytochrome c oxidase, cbb3-type subunit III [K00406]
* YSA_08326: CcoQ [K00407]
* YSA_08334: cytochrome c oxidase, cbb3-type, CcoQ subunit [K00407]
* YSA_03027: ubiquinol-cytochrome c reductase, iron-sulfur subunit [K00411; EC 7.1.1.8]
* YSA_03025: cytochrome b/b6 domain-containing protein [K00412]
* YSA_03023: ubiquinol--cytochrome c reductase, cytochrome c1 [K00413]
* YSA_00664: hypothetical protein [K00424; EC 7.1.1.7]
* YSA_05421: fatty acid desaturase [K00507; EC 1.14.19.1]
* YSA_05038: F0F1 ATP synthase subunit A [K02108]
* YSA_05035: F0F1 ATP synthase subunit B [K02109]
* YSA_05037: F0F1 ATP synthase subunit C [K02110]
* YSA_05032: F0F1 ATP synthase subunit alpha [K02111; EC 7.1.2.2, 7.2.2.1]
* YSA_05029: F0F1 ATP synthase subunit beta [K02112; EC 7.1.2.2, 7.2.2.1]
* YSA_05034: F0F1 ATP synthase subunit delta [K02113]
* YSA_05026: F0F1 ATP synthase subunit epsilon [K02114]
* YSA_05030: F0F1 ATP synthase subunit gamma [K02115]
* YSA_05176: cytochrome C oxidase assembly protein [K02258]
* YSA_05174: cytochrome c oxidase subunit I [K02274; EC 7.1.1.9]
* YSA_05172: cytochrome c oxidase subunit II [K02275; EC 7.1.1.9]
* YSA_05178: cytochrome c oxidase subunit III [K02276; EC 7.1.1.9]
* YSA_06702: cytochrome o ubiquinol oxidase, subunit III [K02299]
* YSA_06703: cytochrome o ubiquinol oxidase, protein CyoD [K02300]
* nahT (ND090): chloroplast ferredoxin-like protein [K02639]
* YSA_05701: lipopolysaccharide heptosyltransferase I [K02841; EC 2.4.99.23]
* YSA_05700: lipopolysaccharide heptosyltransferase II [K02843; EC 2.4.99.24]
* YSA_05704: lipopolysaccharide core biosynthesis protein WaaG [K02844; EC 2.4.1.-]
* YSA_05705: lipopolysaccharide kinase [K02848; EC 2.7.1.235]
* YSA_02999: peptidoglycan glycosyltransferase [K03587; EC 3.4.16.4]
* YSA_04348: monofunctional biosynthetic peptidoglycan transglycosylase [K03814; EC 2.4.99.28]
* YSA_09409: Rieske domain-containing protein [K03862; EC 1.14.13.82]
* YSA_09406: ferredoxin [K03863]
* YSA_06307: FAD-dependent pyridine nucleotide-disulfide oxidoreductase [K03885; EC 1.6.5.9]
* YSA_09534: FAD-dependent pyridine nucleotide-disulfide oxidoreductase [K03885; EC 1.6.5.9]
* YSA_09956: FAD-dependent pyridine nucleotide-disulfide oxidoreductase [K03885; EC 1.6.5.9]
* YSA_03321: penicillin-binding protein 1B [K05365; EC 2.4.99.28, 3.4.16.4]
* YSA_04304: 1A family penicillin-binding protein [K05366; EC 2.4.99.28, 3.4.16.4]
* YSA_06170: penicillin-binding protein 1C [K05367; EC 2.4.99.28]
* YSA_03725: peptidoglycan glycosyltransferase [K05515; EC 3.4.16.4]
* YSA_09398: penicillin-binding protein 2 [K05515; EC 3.4.16.4]
* YSA_03717: Serine-type D-Ala-D-Ala carboxypeptidase [K07258; EC 3.4.16.4]
* YSA_01582: D-alanyl-D-alanine carboxypeptidase/D-alanyl-D-alanine-endopeptidase [K07259; EC 3.4.16.4, 3.4.21.-]
* YSA_09310: lysine/ornithine N-monooxygenase-like protein [K10531; EC 1.14.13.195, 1.14.13.196]
* YSA_07108: N-acylglucosamine 2-epimerase [K18479; EC 5.3.1.31]
* YSA_04396: hypothetical protein [K21830; EC 3.1.3.75]
* YSA_04437: fumarylacetoacetate hydrolase [K29029; EC 5.3.2.2]

Modules complete in this genome:
* Valine/isoleucine biosynthesis, pyruvate => valine / 2-oxobutanoate => isoleucine (M00019)
* Serine biosynthesis, glycerate-3P => serine (M00020)
* Cysteine biosynthesis, serine => cysteine (M00021)
* Shikimate pathway, phosphoenolpyruvate + erythrose-4P => chorismate (M00022)
* Tryptophan biosynthesis, chorismate => tryptophan (M00023)
* Phenylalanine biosynthesis, chorismate => phenylpyruvate => phenylalanine (M00024)
* Riboflavin biosynthesis, plants and bacteria, GTP => riboflavin/FMN/FAD (M00125)
* Histidine biosynthesis, PRPP => histidine (M00026)
* Ornithine biosynthesis, glutamate => ornithine (M00028)
* Pyrimidine degradation, uracil => beta-alanine, thymine => 3-aminoisobutanoate (M00046)
* De novo purine biosynthesis, PRPP + glutamine => IMP (M00048)
* Adenine ribonucleotide biosynthesis, IMP => ADP,ATP (M00049)
* Guanine ribonucleotide biosynthesis, IMP => GDP,GTP (M00050)
* Pyrimidine ribonucleotide biosynthesis, UMP => UDP/UTP,CDP/CTP (M00052)
* Cytochrome c oxidase, cbb3-type (M00156)
* Deoxyribonucleotide biosynthesis, ADP/GDP/CDP/UDP => dATP/dGTP/dCTP/dUTP (M00053)
* Leucine degradation, leucine => acetoacetate + acetyl-CoA (M00036)
* Tyrosine biosynthesis, chorismate => arogenate => tyrosine (M00040)
* beta-Oxidation, acyl-CoA synthesis (M00086)
* CMP-KDO biosynthesis, ribulose-5P => CMP-KDO (M00063)
* Cytochrome bd ubiquinol oxidase (M00153)
* Tyrosine degradation, tyrosine => homogentisate (M00044)
* Histidine degradation, histidine => N-formiminoglutamate => glutamate (M00045)
* NADH:quinone oxidoreductase, prokaryotes (M00144)
* Succinate dehydrogenase, prokaryotes (M00149)
* Citrate cycle, first carbon oxidation, oxaloacetate => 2-oxoglutarate (M00010)
* Citrate cycle, second carbon oxidation, 2-oxoglutarate => oxaloacetate (M00011)
* Glyoxylate cycle (M00012)
* Glycolysis, core module involving three-carbon compounds (M00002)
* Gluconeogenesis, oxaloacetate => fructose-6P (M00003)
* Pentose phosphate pathway (Pentose phosphate cycle) (M00004)
* PRPP biosynthesis, ribose-5P => PRPP (M00005)
* Pentose phosphate pathway, oxidative phase, glucose-6P => ribulose-5P (M00006)
* NAD biosynthesis, aspartate => quinolinate => NAD (M00115)
* Ubiquinone biosynthesis, prokaryotes, chorismate (+ polyprenyl-PP) => ubiquinol (M00117)
* Glutathione biosynthesis, glutamate => glutathione (M00118)
* Pentose phosphate pathway, non-oxidative phase, fructose-6P => ribose-5P (M00007)
* Entner-Doudoroff pathway, glucose-6P => glyceraldehyde-3P + pyruvate (M00008)
* Citrate cycle (TCA cycle, Krebs cycle) (M00009)
* Proline biosynthesis, glutamate => proline (M00015)
* Lysine biosynthesis, succinyl-DAP pathway, aspartate => lysine (M00016)
* Methionine biosynthesis, aspartate => homoserine => methionine (M00017)
* Threonine biosynthesis, aspartate => homoserine => threonine (M00018)
* Coenzyme A biosynthesis, pantothenate => CoA (M00120)
* Heme biosynthesis, plants and bacteria, glutamate => heme (M00121)
* Cobalamin biosynthesis, cobyrinate a,c-diamide => cobalamin (M00122)
* Biotin biosynthesis, pimeloyl-ACP/CoA => biotin (M00123)
* Pyridoxal phosphate biosynthesis, erythrose-4P => pyridoxal-P (M00124)
* Assimilatory sulfate reduction, sulfate => H2S (M00176)
* Naphthalene degradation, naphthalene => salicylate (M00534)
* Cytochrome bc1 complex respiratory unit (M00151)
* Cytochrome c oxidase, prokaryotes (M00155)
* UDP-Glc biosynthesis, Glc => UDP-Glc (M00549)
* Betaine biosynthesis, choline => betaine (M00555)
* Glycine cleavage system (M00621)
* Cytochrome o ubiquinol oxidase (M00417)
* Benzoate degradation, benzoate => catechol / methylbenzoate => methylcatechol (M00551)
* Nicotinate degradation, nicotinate => fumarate (M00622)
* Catechol ortho-cleavage, catechol => 3-oxoadipate (M00568)
* Isoleucine biosynthesis, threonine => 2-oxobutanoate => isoleucine (M00570)
* Catechol meta-cleavage, catechol => acetyl-CoA / 4-methylcatechol => propanoyl-CoA (M00569)
* F-type ATPase, prokaryotes and chloroplasts (M00157)
* Leucine biosynthesis, 2-oxoisovalerate => 2-oxoisocaproate (M00432)
* Fatty acid biosynthesis, initiation (M00082)
* Fatty acid biosynthesis, elongation (M00083)
* CAM (Crassulacean acid metabolism), dark (M00168)
* Pyruvate oxidation, pyruvate => acetyl-CoA (M00307)
* beta-Oxidation (M00087)
* Phosphatidylethanolamine (PE) biosynthesis, PA => PS => PE (M00093)
* Arginine biosynthesis, ornithine => arginine (M00844)
* Siroheme biosynthesis, glutamyl-tRNA => siroheme (M00846)
* dTDP-L-Rha biosynthesis, Glc-1P => dTDP-L-Rha (M00793)
* Arginine succinyltransferase pathway, arginine => glutamate (M00879)
* Lipoic acid biosynthesis, plants and bacteria, octanoyl-ACP => dihydrolipoyl-E2/H (M00881)
* Molybdenum cofactor biosynthesis, GTP => molybdenum cofactor (M00880)
* Pyrimidine deoxyribonucleotide biosynthesis, UDP => dTTP (M00938)
* Betaine degradation, bacteria, betaine => pyruvate (M00975)
* Hydroxyproline degradation, trans-4-hydroxy-L-proline => 2-oxoglutarate (M00948)
* Proline degradation, proline => glutamate (M00970)
* Lysine degradation, bacteria, L-lysine => glutarate => succinate/acetyl-CoA (M00957)
* Guanine ribonucleotide degradation, GMP => Urate (M00959)
* Lysine degradation, bacteria, L-lysine => D-lysine => succinate (M00960)
* UDP-GlcNAc biosynthesis, prokaryotes, Fru-6P => UDP-GlcNAc (M00909)
* Adenine ribonucleotide degradation, AMP => Urate (M00958)
* Ectoine degradation, ectoine => aspartate (M00919)
* UDP-MurNAc biosynthesis, Fru-6P => UDP-MurNAc (M00995)
* PreQ1 biosynthesis, GTP => 7-Aminomethyl-7-deazaguanine (M00988)
* UDP-QuiNAc biosynthesis, UDP-GlcNAc => UDP-QuiNAc (M01009)
* UDP-MurNAc biosynthesis, anhMurNAc => UDP-MurNAc (M00996)
* Methylcitrate cycle (M00982)
* GDP-Man biosynthesis, Fru-6P => GDP-Man (M01000)
* GDP-6-deoxy-Tal biosynthesis, GDP-Man => GDP-6-deoxy-Tal (M01019)
